One subsystem of panAcidaminococcus_fermentans (opencobra/cobratoolbox), a genome-scale metabolic model of Acidaminococcus fermentans DSM 20731: 4 reactions and 5 genes.

1. Oxaloacetate Decarboxylase, EC 1.1.1.38, 1.1.1.40, 4.1.1.3
   H+ + Oxaloacetate -> CO2 + Pyruvate  (cytosol)
   Genes: g.2555.peg.246 or g.2555.peg.704

2. ATP:(R)-Glycerate 3-Phosphotransferase Ec:2.7.1.31
   ATP + D-glycerate -> 3-Phospho-D-glycerate + ADP + H+  (cytosol)
   Genes: g.2555.peg.620 or g.2555.peg.1394

3. Isocitrate:NADP+ Oxidoreductase (Decarboxylating) Ec:1.1.1.42
   Isocitrate + NADP+ <-> oxalatosuccinate(3-) + H+ + NADPH  (cytosol)
   Genes: g.2555.peg.1324

4. Oxalosuccinate:NADP+ Oxidoreductase (Decarboxylating) Ec:1.1.1.42
   oxalatosuccinate(3-) + H+ -> 2-Oxoglutarate + CO2  (cytosol)
   Genes: g.2555.peg.1324

Subsystem: Unassigned